One subsystem of 2807624.3 (emmamglass/PATHGENN), a genome-scale metabolic model of Staphylococcus sp. SM9054: 3 reactions and 11 genes.
The model file names no subsystems; reactions are grouped by the subsystem or pathway that their identifiers have in BiGG, VMH, KEGG or MetaCyc, so a group may be only a fragment of its pathway.
Identifiers like sau:SA0319 are KEGG genes, often of other species, which seem to stand in for this genome's matching genes.

1. rxn07486, EC 2.7.1.69
   L-Ascorbate + Protein N-pros-phosphohistidine <-> L-Ascorbate 6-phosphate + Protein histidine  (cytosol)
   Genes: sau:SA0319 or vpn:A21D_03954 or bcir:C2I06_15950 or pih:UB51_09680 or sau:SA0318 or sam:MW0308 or crn:CAR_c15250

2. L-Gulono-1,4-lactone lactonohydrolase, EC 3.1.1.17, 3.1.1.25
   L-Gulonolactone + H2O <-> Gulonate + H+  (cytosol)
   Genes: lyg:C1N55_02070

3. D-Glucuronolactone:NAD+ oxidoreductase, EC 1.2.1.3
   Glucurone + 2 H2O + NAD <-> D-Glucarate + NADH + 3 H+  (cytosol)
   Genes: sam:MW2046 or sam:MW1861 or sau:SA0162

Genes: sau:SA0319, vpn:A21D_03954, bcir:C2I06_15950, pih:UB51_09680, sau:SA0318, sam:MW0308, crn:CAR_c15250, lyg:C1N55_02070, sam:MW2046, sam:MW1861, sau:SA0162

Subsystem: Ascorbate and aldarate metabolism